Cardiolipin Biosynthesis CL(i-12:0/i-12:0/18:0/24:0) (SMP0375936)

Organism: Homo sapiens
Category: Metabolite Pathway / Metabolic

Reactions among these elements
1. Dihydroxyacetone phosphate + NADH => Glycerol 3-phosphate + NAD; catalyst: Glycerol-3-phosphate dehydrogenase [NAD(+)], cytoplasmic (GPD1)
2. Isododecanoyl-CoA + Glycerol 3-phosphate => Coenzyme A + LysoPA(i-12:0/0:0); catalyst: Glycerol-3-phosphate acyltransferase (GPAM)
3. LysoPA(i-12:0/0:0) + Isododecanoyl-CoA => PA(i-12:0/i-12:0) + Coenzyme A; catalyst: 1-Acyl-sn-glycerol-3-phosphate acyltransferase epsilon (AGPAT5)
4. Cytidine triphosphate + PA(i-12:0/i-12:0) => Pyrophosphate + CDP-DG(i-12:0/i-12:0); catalyst: Phosphatidate cytidylyltransferase 2 (CDS2)
5. CDP-DG(i-12:0/i-12:0) + Glycerol 3-phosphate => PGP(i-12:0/i-12:0) + Cytidine monophosphate; catalyst: CDP-diacylglycerol--glycerol-3-phosphate 3-phosphatidyltransferase, mitochondrial (PGS1)

Proteins
Glycerol-3-phosphate dehydrogenase [NAD(+)], cytoplasmic (GPD1, P21695); 1-Acyl-sn-glycerol-3-phosphate acyltransferase epsilon (AGPAT5, Q9NUQ2); Phosphatidate cytidylyltransferase 2 (CDS2, O95674); CDP-diacylglycerol--glycerol-3-phosphate 3-phosphatidyltransferase, mitochondrial (PGS1, Q32NB8); Phosphatidylglycerophosphatase and protein-tyrosine phosphatase 1 (PTPMT1, Q8WUK0); Cardiolipin synthase (CRLS1, Q9UJA2); Glycerol-3-phosphate acyltransferase

Genes in the diagram
GPAM

Metabolites
CDP-DG(18:0/24:0); CDP-DG(i-12:0/i-12:0); Coenzyme A; Cytidine monophosphate; Cytidine triphosphate; Dihydroxyacetone phosphate; Glycerol 3-phosphate; Hydrogen Ion; Isododecanoyl-CoA; LysoPA(i-12:0/0:0); NAD; NADH; PA(i-12:0/i-12:0); PG(16:0/16:0); PGP(i-12:0/i-12:0); Phosphate; Pyrophosphate; Water

Summary
Cardiolipin (CL) is an important component of the inner mitochondrial membrane where it constitutes about 20% of the total lipid composition. It is essential for the optimal function of numerous enzymes that are involved in mitochondrial energy metabolism (Wikipedia). Cardiolipin biosynthesis occurs mainly in the mitochondria, but there also exists an alternative synthesis route for CDP-diacylglycerol that takes place in the endoplasmic reticulum. This second route may supplement this pathway. All membrane-localized enzymes are coloured dark green in the image. First, dihydroxyacetone phosphate (or glycerone phosphate) from glycolysis is used by the cytosolic enzyme glycerol-3-phosphate dehydrogenase [NAD(+)] to synthesize sn-glycerol 3-phosphate. Second, the mitochondrial outer membrane enzyme glycerol-3-phosphate acyltransferase esterifies an acyl-group to the sn-1 position of sn-glycerol 3-phosphate to form 1-acyl-sn-glycerol 3-phosphate (lysophosphatidic acid or LPA). Third, the enzyme 1-acyl-sn-glycerol-3-phosphate acyltransferase converts LPA into phosphatidic acid (PA or 1,2-diacyl-sn-glycerol 3-phosphate) by esterifying an acyl-group to the sn-2 position of the glycerol backbone. PA is then transferred to the inner mitochondrial membrane to continue cardiolipin synthesis. Fourth, magnesium-dependent phosphatidate cytidylyltransferase catalyzes the conversion of PA into CDP-diacylglycerol. Fifth, CDP-diacylglycerol--glycerol-3-phosphate 3-phosphatidyltransferase synthesizes phosphatidylglycerophosphate (PGP). Sixth, phosphatidylglycerophosphatase and protein-tyrosine phosphatase dephosphorylates PGP to form phosphatidylglycerol (PG). Last, cardiolipin synthase catalyzes the synthesis of cardiolipin by transferring a phosphatidyl group from a second CDP-diacylglycerol to PG. It requires a divalent metal cation cofactor.

References
PMID 16678169, PMID 21173190, PMID 22409430, PMID 18238778, PMID 16460752, PMID 24549054, PMID 7772607, PMID 14702039, PMID 17974005